One subsystem of AGORA2 Shigella flexneri K 227, a genome-scale metabolic model of Shigella flexneri K 227, version 2.01: 3 reactions and 1 gene.

1. Myo-Inositol 1-Phosphatase, EC 3.1.3.25
   Water + 1D-myo-inositol 1-phosphate(2-) -> myo-inositol + hydrogenphosphate  (cytosol)
   Genes: SFK227_RS15100

2. Myo-Inositol 3-Phosphatase, EC 3.1.3.25
   Water + 1D-myo-inositol 3-phosphate(2-) -> myo-inositol + hydrogenphosphate  (cytosol)
   Genes: SFK227_RS15100

3. Myo-Inositol 4-Phosphatase, EC 3.1.3.25
   Water + 1D-myo-inositol 4-phosphate(2-) -> myo-inositol + hydrogenphosphate  (cytosol)
   Genes: SFK227_RS15100

Subsystem: Inositol phosphate metabolism